Organism: Bos taurus
Category: Metabolite Pathway / Metabolic
Propagated by homology from SMP0024507

Summary:
A triglyceride (TG, triacylglycerol, TAG, or triacylglyceride) is an ester derived from glycerol and three fatty acids. Triglycerides are the main constituents of body fat in humans and other animals, as well as vegetable fat. They are also present in the blood to enable the bidirectional transference of adipose fat and blood glucose from the liver, and are a major component of human skin oils. (Wikipedia) De novo biosynthesis of triglycerides is also known as the phosphatidic acid pathway, and it is mainly associated with the liver and adipose tissue. All membrane-localized enzymes are coloured dark green in the image. First, dihydroxyacetone phosphate (or glycerone phosphate) from glycolysis is used by the cytosolic enzyme glycerol-3-phosphate dehydrogenase [NAD(+)] to synthesize sn-glycerol 3-phosphate. Second, the mitochondrial outer membrane enzyme glycerol-3-phosphate acyltransferase esterifies an acyl-group to the sn-1 position of sn-glycerol 3-phosphate to form 1-acyl-sn-glycerol 3-phosphate (lysophosphatidic acid or LPA). The next three steps are localized to the endoplasmic reticulum membrane. The enzyme 1-acyl-sn-glycerol-3-phosphate acyltransferase converts LPA into phosphatidic acid (1,2-diacyl-sn-glycerol 3-phosphate) by esterifying an acyl-group to the sn-2 position of the glycerol backbone. Next, magnesium-dependent phosphatidate phosphatase catalyzes the conversion of phosphatidic acid into diacylglycerol. Last, the enzyme diacylglycerol O-acyltransferase synthesizes triacylglycerol from diacylglycerol and a fatty acyl-CoA.

Proteins:
Glycerol-3-phosphate dehydrogenase [NAD(+)], cytoplasmic (GPD1, Q5EA88)

Metabolites:
Coenzyme A; DG(18:3(6Z,9Z,12Z)/14:1(9Z)/0:0); Dihydroxyacetone phosphate; Glycerol 3-phosphate; Hydrogen Ion; LysoPA(18:3(6Z,9Z,12Z)/0:0); Myristoleoyl-CoA; NAD; NADH; PA(18:3(6Z,9Z,12Z)/14:1(9Z)); Phosphate; Stearidonoyl-CoA; TG(18:3(6Z,9Z,12Z)/14:1(9Z)/18:4(6Z,9Z,12Z,15Z)); Water; γ-Linolenoyl-CoA

Reactions among these elements:
1. Dihydroxyacetone phosphate + NADH => Glycerol 3-phosphate + NAD; catalysed by Glycerol-3-phosphate dehydrogenase [NAD(+)], cytoplasmic (GPD1)
2. γ-Linolenoyl-CoA + Glycerol 3-phosphate => Coenzyme A + LysoPA(18:3(6Z,9Z,12Z)/0:0); catalysed by Glycerol-3-phosphate acyltransferase (GNPAT)
3. LysoPA(18:3(6Z,9Z,12Z)/0:0) + Myristoleoyl-CoA => Coenzyme A + PA(18:3(6Z,9Z,12Z)/14:1(9Z)); catalysed by 1-Acyl-sn-glycerol-3-phosphate acyltransferase
4. PA(18:3(6Z,9Z,12Z)/14:1(9Z)) + Water => DG(18:3(6Z,9Z,12Z)/14:1(9Z)/0:0) + Phosphate; catalysed by Phosphatidate phosphatase
5. DG(18:3(6Z,9Z,12Z)/14:1(9Z)/0:0) + Stearidonoyl-CoA => TG(18:3(6Z,9Z,12Z)/14:1(9Z)/18:4(6Z,9Z,12Z,15Z)) + Coenzyme A; catalysed by Diacylglycerol O-acyltransferase

References:
PMID 16305752, PMID 16276094, PMID 11860120, PMID 19393038, PMID 11827942, PMID 12077321

Pathway: De Novo Triacylglycerol Biosynthesis TG(18:3(6Z,9Z,12Z)/14:1(9Z)/18:4(6Z,9Z,12Z,15Z)) (SMP0156894)